479437.5 (emmamglass/Bacterial_Pathogens_GENRE_Database): Fatty acid biosynthesis
Organism: Eggerthella lenta DSM 2243
35 reactions and 22 genes.
The model file names no subsystems; reactions are grouped by the subsystem or pathway that their identifiers have in BiGG, VMH, KEGG or MetaCyc, so a group may be only a fragment of its pathway.
Identifiers like psab:PSAB_07150 are KEGG genes, often of other species, which seem to stand in for this genome's matching genes.

1. (3R)-3-Hydroxypalmitoyl-[acyl-carrier-protein]:NADP+ oxidoreductase, EC 1.1.1.100, 2.3.1.85, 2.3.1.86
   R-3-hydroxypalmitoyl-acyl-carrierprotein- + NADP + 2 H+ <=> 3-oxohexadecanoyl-acp + NADPH  (cytosol)
   Genes: psab:PSAB_07150 or miq:B5D77_10445 or ele:Elen_0359 or ntd:EGO55_06310 or amah:DLM_3067 or ele:Elen_1987 or sbh:SBI_06472 or hsf:HLASA_1545

2. 3-oxoacyl-[acyl-carrier-protein] synthase, EC 2.3.1.179, 2.3.1.180, 2.3.1.41
   Myristoyl-ACP + Malonyl-acyl-carrierprotein- <=> CO2 + 3-oxohexadecanoyl-acp + ACP  (cytosol)
   Genes: ele:Elen_1986

3. 3-oxo-hexanoyl-[acyl-carrier protein] synthase, EC 2.3.1.179, 2.3.1.180, 2.3.1.41
   Butyryl-ACP + Malonyl-acyl-carrierprotein- <=> CO2 + 3-Oxohexanoyl-[acp] + ACP  (cytosol)
   Genes: ele:Elen_1986

4. 3-Hydroxyhexanoyl-[Acyl-Carrier Protein] Reductase, EC 1.1.1.100, 2.3.1.85, 2.3.1.86
   D-3-Hydroxyhexanoyl-[acp] + NADP <=> 3-Oxohexanoyl-[acp] + NADPH  (cytosol)
   Genes: psab:PSAB_07150 or miq:B5D77_10445 or ele:Elen_0359 or ntd:EGO55_06310 or amah:DLM_3067 or ele:Elen_1987 or sbh:SBI_06472 or hsf:HLASA_1545

5. 3-oxo-decanoyl-[acyl-carrier protein] synthase, EC 2.3.1.179, 2.3.1.180, 2.3.1.41
   Octanoyl-ACP + Malonyl-acyl-carrierprotein- <=> CO2 + 3-oxodecanoyl-acp + ACP  (cytosol)
   Genes: ele:Elen_1986

6. (3R)-3-Hydroxydecanoyl-[acyl-carrier-protein]:NADP+ oxidoreductase, EC 1.1.1.100, 2.3.1.85, 2.3.1.86
   (R)-3-Hydroxydecanoyl-[acyl-carrier protein] + NADP <=> 3-oxodecanoyl-acp + NADPH + H+  (cytosol)
   Genes: psab:PSAB_07150 or miq:B5D77_10445 or ele:Elen_0359 or ntd:EGO55_06310 or amah:DLM_3067 or ele:Elen_1987 or sbh:SBI_06472 or hsf:HLASA_1545

7. Beta-Ketoacyl-Acp Synthetase, EC 2.3.1.179, 2.3.1.180, 2.3.1.41
   Dodecanoyl-ACP + Malonyl-acyl-carrierprotein- <=> CO2 + 3-oxotetradecanoyl-acp + ACP  (cytosol)
   Genes: ele:Elen_1986

8. 3-Oxo-Meristoyl-[Acyl-Carrier Protein] Reductase, EC 1.1.1.100, 2.3.1.85, 2.3.1.86
   HMA + NADP <=> 3-oxotetradecanoyl-acp + NADPH  (cytosol)
   Genes: psab:PSAB_07150 or miq:B5D77_10445 or ele:Elen_0359 or ntd:EGO55_06310 or amah:DLM_3067 or ele:Elen_1987 or sbh:SBI_06472 or hsf:HLASA_1545

9. 3-oxo-octanoyl-[acyl-carrier protein] synthase, EC 2.3.1.179, 2.3.1.180, 2.3.1.41
   Hexanoyl-ACP + H+ + Malonyl-acyl-carrierprotein- <=> CO2 + 3-oxooctanoyl-acp + ACP  (cytosol)
   Genes: ele:Elen_1986

10. (3R)-3-Hydroxyoctanoyl-[acyl-carrier-protein]:NADP+ oxidoreductase, EC 1.1.1.100, 2.3.1.85, 2.3.1.86
   (R)-3-Hydroxyoctanoyl-[acyl-carrier protein] + NADP <=> 3-oxooctanoyl-acp + NADPH + H+  (cytosol)
   Genes: psab:PSAB_07150 or miq:B5D77_10445 or ele:Elen_0359 or ntd:EGO55_06310 or amah:DLM_3067 or ele:Elen_1987 or sbh:SBI_06472 or hsf:HLASA_1545

11. Acetoacetyl-[Acyl-Carrier Protein] Synthase, EC 2.3.1.179, 2.3.1.180, 2.3.1.41
   Acetyl-ACP + Malonyl-acyl-carrierprotein- <=> CO2 + Acetoacetyl-ACP + ACP  (cytosol)
   Genes: ele:Elen_1986

12. (3R)-3-Hydroxybutanoyl-[acyl-carrier protein]:NADP+ oxidoreductase, EC 1.1.1.100, 2.3.1.85, 2.3.1.86
   (R)-3-Hydroxybutanoyl-[acyl-carrier protein] + NADP <=> Acetoacetyl-ACP + NADPH  (cytosol)
   Genes: psab:PSAB_07150 or miq:B5D77_10445 or ele:Elen_0359 or ntd:EGO55_06310 or amah:DLM_3067 or ele:Elen_1987 or sbh:SBI_06472 or hsf:HLASA_1545

13. 3-oxo-dodecanoyl-[acyl-carrier protein] synthase, EC 2.3.1.179, 2.3.1.180, 2.3.1.41
   Decanoyl-ACP + Malonyl-acyl-carrierprotein- <=> CO2 + 3-oxododecanoyl-acp + ACP  (cytosol)
   Genes: ele:Elen_1986

14. 3-Oxo-Dodecanoyl-[Acyl-Carrier Protein] Reductase, EC 1.1.1.100, 2.3.1.85, 2.3.1.86
   D-3-Hydroxydodecanoyl-[acp] + NADP <=> 3-oxododecanoyl-acp + NADPH  (cytosol)
   Genes: psab:PSAB_07150 or miq:B5D77_10445 or ele:Elen_0359 or ntd:EGO55_06310 or amah:DLM_3067 or ele:Elen_1987 or sbh:SBI_06472 or hsf:HLASA_1545

15. 3-Oxoacyl-[Acyl-Carrier-Protein] Synthase Homolog, EC 2.3.1.-, 2.3.1.179, 2.3.1.41
   hexadecanoyl-acp + H+ + Malonyl-acyl-carrierprotein- <=> CO2 + ACP + 3-Oxostearoyl-[acp]  (cytosol)
   Genes: ele:Elen_1986

16. FabD, EC 2.3.1.39, 2.3.1.85, 2.3.1.86
   H+ + Malonyl-CoA + ACP <=> CoA + Malonyl-acyl-carrierprotein-  (cytosol)
   Genes: ele:Elen_1988

17. 3-oxoacyl-[acyl-carrier-protein] reductase, EC 1.1.1.100
   3-Oxostearoyl-[acp] + NADPH + H+ <=> 3-Hydroxystearoyl-[acp] + NADP  (cytosol)
   Genes: psab:PSAB_07150 or miq:B5D77_10445 or ele:Elen_0359 or ntd:EGO55_06310 or amah:DLM_3067 or ele:Elen_1987 or sbh:SBI_06472 or hsf:HLASA_1545

18. 3-Hydroxyacyl-Thioester Dehydratase, EC 4.2.1.-
   3-Hydroxystearoyl-[acp] <=> (2E)-Octadecenoyl-[acp] + H2O  (cytosol)
   Genes: ele:Elen_1985

19. Trans-Octadec-2-Enoyl-[Acyl-Carrier-Protein] Reductase, EC 1.3.1.-, 1.3.1.9
   Stearoyl-[acyl-carrier protein] + NAD <=> NADH + H+ + (2E)-Octadecenoyl-[acp]  (cytosol)
   Genes: ele:Elen_1989

20. ACCOACr, EC 6.4.1.2
   H2CO3 + ATP + Acetyl-CoA => Malonyl-CoA + ADP + Phosphate + H+  (cytosol)
   Genes: lfr:LC40_0226 or ele:Elen_2541 or ele:Elen_0176 or ele:Elen_0175

21. Fatty-Acid Synthase, EC 2.3.1.85, 2.3.1.86, 4.2.1.58
   (R)-3-Hydroxyoctanoyl-[acyl-carrier protein] <=> (2E)-Octenoyl-[acp] + H2O  (cytosol)
   Genes: ele:Elen_1985

22. Trans Oct-2-Enoyl-[Acp] Reductase, EC 1.3.1.9, 2.3.1.86
   NAD + Octanoyl-ACP <=> NADH + H+ + (2E)-Octenoyl-[acp]  (cytosol)
   Genes: ele:Elen_1989

23. Fatty-Acid Synthase, EC 2.3.1.85, 2.3.1.86, 4.2.1.58
   D-3-Hydroxyhexanoyl-[acp] <=> (2E)-Hexenoyl-[acp] + H2O  (cytosol)
   Genes: ele:Elen_1985

24. Trans Hex-2-Enoyl-[Acp]-Reductase, EC 1.3.1.9, 2.3.1.86
   NAD + Hexanoyl-ACP <=> NADH + H+ + (2E)-Hexenoyl-[acp]  (cytosol)
   Genes: ele:Elen_1989

25. Fatty-Acid Synthase, EC 2.3.1.85, 2.3.1.86, 4.2.1.58
   (R)-3-Hydroxydecanoyl-[acyl-carrier protein] <=> (2E)-Decenoyl-[acp] + H2O + H+  (cytosol)
   Genes: ele:Elen_1985

26. 2enoyl-acp reductase (c10:0), EC 1.3.1.9, 2.3.1.86
   NAD + Decanoyl-ACP <=> NADH + 2 H+ + (2E)-Decenoyl-[acp]  (cytosol)
   Genes: ele:Elen_1989

27. Crotonoyl-[Acyl-Carrier-Protein] Hydratase, EC 4.2.1.58
   (R)-3-Hydroxybutanoyl-[acyl-carrier protein] <=> But-2-enoyl-[acyl-carrier protein] + H2O  (cytosol)
   Genes: ele:Elen_1985

28. 2enoyl-acp reductase (c4:0), EC 1.3.1.9, 2.3.1.86
   NAD + Butyryl-ACP <=> NADH + 2 H+ + But-2-enoyl-[acyl-carrier protein]  (cytosol)
   Genes: ele:Elen_1989

29. Fatty-Acid Synthase, EC 2.3.1.85, 2.3.1.86, 4.2.1.58
   D-3-Hydroxydodecanoyl-[acp] <=> (2E)-Dodecenoyl-[acp] + H2O  (cytosol)
   Genes: ele:Elen_1985

30. Trans Dodec-2-Enoyl-[Acp] Reductase, EC 1.3.1.9, 2.3.1.86
   NAD + Dodecanoyl-ACP <=> NADH + 2 H+ + (2E)-Dodecenoyl-[acp]  (cytosol)
   Genes: ele:Elen_1989

31. Fatty-Acid Synthase, EC 2.3.1.85, 2.3.1.86, 4.2.1.59
   HMA <=> (2E)-Tetradecenoyl-[acp] + H2O  (cytosol)
   Genes: ele:Elen_1985

32. C-acyltransferase(decarboxylating, oxoacyl- and enoyl-reducing), EC 1.3.1.9, 2.3.1.86
   NAD + Myristoyl-ACP <=> NADH + 2 H+ + (2E)-Tetradecenoyl-[acp]  (cytosol)
   Genes: ele:Elen_1989

33. Fatty-Acid Synthase, EC 2.3.1.85, 2.3.1.86, 4.2.1.61
   2 H+ + R-3-hydroxypalmitoyl-acyl-carrierprotein- <=> (2E)-Hexadecenoyl-[acp] + H2O  (cytosol)
   Genes: ele:Elen_1985

34. 2enoyl-acp reductase (c16:0), EC 1.3.1.9, 2.3.1.86
   NAD + hexadecanoyl-acp <=> NADH + H+ + (2E)-Hexadecenoyl-[acp]  (cytosol)
   Genes: ele:Elen_1989

35. Acyl-Coenzyme A Ligase, EC 6.2.1.3
   Palmitate + ATP + CoA => PPi + AMP + H+ + Palmitoyl-CoA  (cytosol)
   Genes: rrs:RoseRS_2094 or ele:Elen_2879 or bli:BL01325 or eyy:EGYY_03190 or bsym:CIT39_08345 or bgm:CAL15_20670

Genes: psab:PSAB_07150, miq:B5D77_10445, ele:Elen_0359, ntd:EGO55_06310, amah:DLM_3067, ele:Elen_1987, sbh:SBI_06472, hsf:HLASA_1545, lfr:LC40_0226, ele:Elen_2541, ele:Elen_0176, ele:Elen_0175, ele:Elen_1985, rrs:RoseRS_2094, ele:Elen_2879, bli:BL01325, eyy:EGYY_03190, bsym:CIT39_08345, bgm:CAL15_20670, ele:Elen_1986, ele:Elen_1988, ele:Elen_1989